Peptide metabolism in Clostridium botulinum BKT015925
Subsystem of AGORA2 Clostridium botulinum BKT015925, a genome-scale metabolic model of Clostridium botulinum BKT015925, version 2.01. It holds 19 reactions and 5 genes.

1. alpha-amino acid:NAD+ oxidoreductase (deaminating) (AAAOR)
   alpha-Amino acid + H2O + NAD+ ⇌ 2-Oxocarboxylate + NADH + Ammonium  (cytosol)
   Genes: WP_013726358.1

2. Hydrolysis of L-alanyl-L-aspartate (ALAASP1c), EC 3.4.11.23
   L-alanyl-L-aspartate + H2O ⇌ L-alanine + L-aspartate  (cytosol)
   Genes: (WP_013726121.1 or CBC4_RS09630 or CBC4_RS01350) or CBC4_RS12000

3. Hydrolysis of L-alanyl-L-glutamine (ALAGLN1c), EC 3.4.11.23
   L-alanyl-L-glutamine + H2O ⇌ L-alanine + L-glutamine  (cytosol)
   Genes: (WP_013726121.1 or CBC4_RS09630 or CBC4_RS01350) or CBC4_RS12000

4. Hydrolysis of L-alanyl-L-glutamate (ALAGLU1c), EC 3.4.11.23
   L-alanyl-L-glutamate + H2O ⇌ L-alanine + L-glutamate  (cytosol)
   Genes: (WP_013726121.1 or CBC4_RS01350 or CBC4_RS09630) or CBC4_RS12000

5. Hydrolysis of L-alanylglycine (ALAGLY1c), EC 3.4.11.23
   L-alanylglycine + H2O ⇌ L-alanine + Glycine  (cytosol)
   Genes: (WP_013726121.1 or CBC4_RS01350 or CBC4_RS09630) or CBC4_RS12000

6. Hydrolysis of L-alanyl-L-histidine (ALAHIS1c), EC 3.4.11.23
   L-alanyl-L-histidine + H2O ⇌ L-alanine + L-histidine  (cytosol)
   Genes: (WP_013726121.1 or CBC4_RS01350 or CBC4_RS09630) or CBC4_RS12000

7. Hydrolysis of L-alanyl-L-leucine (ALALEU1c), EC 3.4.11.23
   L-alanyl-L-leucine + H2O ⇌ L-alanine + L-leucine  (cytosol)
   Genes: (WP_013726121.1 or CBC4_RS09630 or CBC4_RS01350) or CBC4_RS12000

8. Hydrolysis of L-alanyl-L-threonine (ALATHR1c), EC 3.4.11.23
   L-alanyl-L-threonine + H2O ⇌ L-alanine + L-threonine  (cytosol)
   Genes: (CBC4_RS09630 or CBC4_RS01350 or WP_013726121.1) or CBC4_RS12000

9. Hydrolysis of L-methionyl-L-alanine (METALA1c), EC 3.4.11.23
   H2O + L-methionyl-L-alanine ⇌ L-alanine + L-methionine  (cytosol)
   Genes: (WP_013726121.1 or CBC4_RS01350 or CBC4_RS09630) or CBC4_RS12000

10. Hydrolysis of Glycyl-L-methionine (GLYMET1c), EC 3.4.11.23
   Glycyl-L-methionine + H2O ⇌ Glycine + L-methionine  (cytosol)
   Genes: (CBC4_RS09630 or CBC4_RS01350 or WP_013726121.1) or CBC4_RS12000

11. Hydrolysis of Glycyl-L-asparagine (GLYASN1c), EC 3.4.11.23
   Glycyl-L-asparagine + H2O ⇌ L-asparagine + Glycine  (cytosol)
   Genes: (CBC4_RS01350 or CBC4_RS09630 or WP_013726121.1) or CBC4_RS12000

12. Hydrolysis of Glycyl-L-aspartate (GLYASP1c), EC 3.4.11.23
   Glycyl-L-aspartate + H2O ⇌ L-aspartate + Glycine  (cytosol)
   Genes: (WP_013726121.1 or CBC4_RS09630 or CBC4_RS01350) or CBC4_RS12000

13. Hydrolysis of Glycyl-L-glutamine (GLYGLN1c), EC 3.4.11.23
   Glycyl-L-glutamine + H2O ⇌ L-glutamine + Glycine  (cytosol)
   Genes: (CBC4_RS01350 or CBC4_RS09630 or WP_013726121.1) or CBC4_RS12000

14. Hydrolysis of Glycyl-L-glutamate (GLYGLU1c), EC 3.4.11.23
   Glycyl-L-glutamate + H2O ⇌ L-glutamate + Glycine  (cytosol)
   Genes: (CBC4_RS09630 or CBC4_RS01350 or WP_013726121.1) or CBC4_RS12000

15. Hydrolysis of Glycylleucine (GLYLEUHYDROc), EC 3.4.11.2
   Glycylleucine + H2O ⇌ Glycine + L-leucine  (cytosol)
   Genes: (CBC4_RS01350 or CBC4_RS09630 or WP_013726121.1) or CBC4_RS12000

16. Hydrolysis of Glycylphenylalanine (GLYPHEHYc), EC 3.4.11.2
   Glycylphenylalanine + H2O ⇌ Glycine + L-phenylalanine  (cytosol)
   Genes: (CBC4_RS09630 or CBC4_RS01350 or WP_013726121.1) or CBC4_RS12000

17. Hydrolysis of Prolylglycine (GLYPROPRO1c), EC 3.4.13.18
   Glycylproline + H2O ⇌ Glycine + L-proline  (cytosol)
   Genes: (CBC4_RS01350 or CBC4_RS09630 or WP_013726121.1) or CBC4_RS12000

18. Hydrolysis of Glycyl-L-tyrosine (GLYTYR1c), EC 3.4.11.23
   Glycyl-L-tyrosine + H2O ⇌ Glycine + L-tyrosine  (cytosol)
   Genes: (CBC4_RS09630 or CBC4_RS01350 or WP_013726121.1) or CBC4_RS12000

19. Gly-Cys aminopeptidase (AMPTASEGC)
   Gly-Cys + H2O → L-cysteine + Glycine  (cytosol)
   Genes: (CBC4_RS09630 or CBC4_RS01350 or WP_013726121.1) or CBC4_RS12000

Genes: WP_013726358.1, WP_013726121.1, CBC4_RS09630, CBC4_RS01350, CBC4_RS12000